# Pathogenic Escherichia coli infection - Escherichia coli DH1
KEGG pathway edj05130
Organism: Escherichia coli DH1 (Prokaryotes > Bacteria > Enterobacteria > Escherichia)
Genes are placed on KEGG's reference pathway by orthology. The organism may not use every step.
Class: Human Diseases > Infectious disease: bacterial

Genes
* gapA (ECDH1ME8569_1723): glyceraldehyde-3-phosphate dehydrogenase A [K00134; EC 1.2.1.12]
